De Novo Triacylglycerol Biosynthesis TG(22:0/i-18:0/i-20:0) (SMP0102735, PW103775)

Organism: Mus musculus
Category: Metabolic
Propagated by homology from PW037580

Summary:
A triglyceride (TG, triacylglycerol, TAG, or triacylglyceride) is an ester derived from glycerol and three fatty acids. Triglycerides are the main constituents of body fat in humans and other animals, as well as vegetable fat. They are also present in the blood to enable the bidirectional transference of adipose fat and blood glucose from the liver, and are a major component of human skin oils (Wikipedia). De novo biosynthesis of triglycerides is also known as the phosphatidic acid pathway, and it is mainly associated with the liver and adipose tissue. All membrane-localized enzymes are coloured dark green in the image. First, dihydroxyacetone phosphate (or glycerone phosphate) from glycolysis is used by the cytosolic enzyme glycerol-3-phosphate dehydrogenase [NAD(+)] to synthesize sn-glycerol 3-phosphate. Second, the mitochondrial outer membrane enzyme glycerol-3-phosphate acyltransferase esterifies an acyl-group to the sn-1 position of sn-glycerol 3-phosphate to form 1-acyl-sn-glycerol 3-phosphate (lysophosphatidic acid or LPA). The next three steps are localized to the endoplasmic reticulum membrane. The enzyme 1-acyl-sn-glycerol-3-phosphate acyltransferase converts LPA into phosphatidic acid (1,2-diacyl-sn-glycerol 3-phosphate) by esterifying an acyl-group to the sn-2 position of the glycerol backbone. Next, magnesium-dependent phosphatidate phosphatase catalyzes the conversion of phosphatidic acid into diacylglycerol. Last, the enzyme diacylglycerol O-acyltransferase synthesizes triacylglycerol from diacylglycerol and a fatty acyl-CoA.

Proteins:
Diacylglycerol O-acyltransferase 1 (Dgat1, Q9Z2A7); Glycerol-3-phosphate acyltransferase 1, mitochondrial (Gpam, Q61586); Phosphatidate phosphatase LPIN1 (Lpin1, Q91ZP3); 1-acyl-sn-glycerol-3-phosphate acyltransferase beta (Agpat2, Q8K3K7); Glycerol-3-phosphate dehydrogenase [NAD(+)], cytoplasmic (Gpd1, P13707)

Metabolites:
Coenzyme A; DG(22:0/i-18:0/0:0); Dihydroxyacetone phosphate; Docosanoyl-CoA; Glycerol 3-phosphate; Hydrogen Ion; Isoeicosanoyl-CoA; Isooctadecanoyl-CoA; LPA(22:0/0:0); NAD; NADH; PA(22:0/i-18:0); Phosphate; TG(22:0/i-18:0/i-20:0); Water

Reactions and transport:
1. NADH + Dihydroxyacetone phosphate + Hydrogen Ion => NAD + Glycerol 3-phosphate; catalysed by Glycerol-3-phosphate dehydrogenase [NAD(+)], cytoplasmic (Gpd1)
2. Docosanoyl-CoA + Glycerol 3-phosphate => Coenzyme A + LPA(22:0/0:0); catalysed by Glycerol-3-phosphate acyltransferase 1, mitochondrial (Gpam)
3. Transport: LPA(22:0/0:0) [Mitochondrial Outer Membrane] => LPA(22:0/0:0) [Endoplasmic Reticulum Membrane]
4. Isooctadecanoyl-CoA + LPA(22:0/0:0) => Coenzyme A + PA(22:0/i-18:0); catalysed by 1-acyl-sn-glycerol-3-phosphate acyltransferase beta (Agpat2)
5. PA(22:0/i-18:0) + Water => DG(22:0/i-18:0/0:0) + Phosphate; catalysed by Phosphatidate phosphatase LPIN1 (Lpin1)
6. DG(22:0/i-18:0/0:0) + Isoeicosanoyl-CoA => Coenzyme A + TG(22:0/i-18:0/i-20:0); catalysed by Diacylglycerol O-acyltransferase 1 (Dgat1)

Linked pathways:
Glycolysis via Dihydroxyacetone phosphate

References:
PMID 8944226